10-trans-heptadecenoyl-CoA degradation (MFE-dependent, yeast) in an organism or community that the file does not name
Subsystem of Mada106 (Talon-Jost/SynCom), a genome-scale metabolic model of an organism or community that the file does not name. It holds 19 reactions and 2 genes.

1. Succinyl-CoA:acetyl-CoA C-acyltransferase (rxn00598_c0), EC 2.3.1.9, 2.3.1.16
   CoA + 3-Oxoadipyl-CoA → Acetyl-CoA + Succinyl-CoA  (cytosol)
   Genes: gnl_DSMZ_unitig_0_quiver_consensus_1456255_1457514 or gnl_DSMZ_unitig_0_quiver_consensus_2229361_2230407
   KEGG R00829; MetaNetX MNXR94967

2. acetyl-CoA:propanoyl-CoA 2-C-acetyltransferase (rxn00676_c0), EC 2.3.1.9, 2.3.1.16
   Acetyl-CoA + Propionyl-CoA ⇌ CoA + 2-Methylacetoacetyl-CoA  (cytosol)
   Genes: gnl_DSMZ_unitig_0_quiver_consensus_1456255_1457514 or gnl_DSMZ_unitig_0_quiver_consensus_2229361_2230407
   KEGG R00927; MetaNetX MNXR95195

3. butanoyl-CoA:acetyl-CoA C-butanoyltransferase (rxn00874_c0), EC 2.3.1.9, 2.3.1.16
   Acetyl-CoA + Butyryl-CoA ⇌ CoA + 3-Oxohexanoyl-CoA  (cytosol)
   Genes: gnl_DSMZ_unitig_0_quiver_consensus_1456255_1457514 or gnl_DSMZ_unitig_0_quiver_consensus_2229361_2230407
   KEGG R01177; MetaNetX MNXR95196

4. Octanoyl-CoA:acetyl-CoA C-acyltransferase (rxn02680_c0), EC 2.3.1.9, 2.3.1.16
   Acetyl-CoA + Octanoyl-CoA ⇌ CoA + 3-Oxodecanoyl-CoA  (cytosol)
   Genes: gnl_DSMZ_unitig_0_quiver_consensus_1456255_1457514 or gnl_DSMZ_unitig_0_quiver_consensus_2229361_2230407
   KEGG R03778; MetaNetX MNXR95198

5. myristoyl-CoA:acetylCoA C-myristoyltransferase (rxn02804_c0), EC 2.3.1.9, 2.3.1.16
   Acetyl-CoA + Myristoyl-CoA ⇌ CoA + 3-Oxopalmitoyl-CoA  (cytosol)
   Genes: gnl_DSMZ_unitig_0_quiver_consensus_1456255_1457514 or gnl_DSMZ_unitig_0_quiver_consensus_2229361_2230407
   KEGG R03991; MetaNetX MNXR95203

6. Decanoyl-CoA:acetyl-CoA C-acyltransferase (rxn03243_c0), EC 2.3.1.9, 2.3.1.16
   Acetyl-CoA + Decanoyl-CoA ⇌ CoA + 3-Oxododecanoyl-CoA  (cytosol)
   Genes: gnl_DSMZ_unitig_0_quiver_consensus_1456255_1457514 or gnl_DSMZ_unitig_0_quiver_consensus_2229361_2230407
   KEGG R04742; MetaNetX MNXR95200

7. Hexanoyl-CoA:acetyl-CoA C-acyltransferase (rxn03248_c0), EC 2.3.1.9, 2.3.1.16
   Acetyl-CoA + Hexanoyl-CoA ⇌ CoA + 3-Oxooctanoyl-CoA  (cytosol)
   Genes: gnl_DSMZ_unitig_0_quiver_consensus_1456255_1457514 or gnl_DSMZ_unitig_0_quiver_consensus_2229361_2230407
   KEGG R04747; MetaNetX MNXR109092

8. rxn03796 (rxn03796_c0), EC 2.3.1.9, 2.3.1.16
   CoA + Benzoyl acetyl-CoA ⇌ H+ + Acetyl-CoA + Benzoyl-CoA  (cytosol)
   Genes: gnl_DSMZ_unitig_0_quiver_consensus_1456255_1457514 or gnl_DSMZ_unitig_0_quiver_consensus_2229361_2230407
   KEGG R05506; MetaNetX MNXR109642

9. Acyl-CoA:acetyl-CoA C-acyltransferase (rxn05831_c0), EC 2.3.1.9, 2.3.1.16
   Acetyl-CoA + Acyl-CoA ⇌ CoA + 3-Oxoacyl-CoA  (cytosol)
   Genes: gnl_DSMZ_unitig_0_quiver_consensus_1456255_1457514 or gnl_DSMZ_unitig_0_quiver_consensus_2229361_2230407
   KEGG R00391; MetaNetX MNXR100928

10. Lauroyl-CoA:acetyl-CoA C-acyltransferase (rxn06510_c0), EC 2.3.1.9, 2.3.1.16
   Acetyl-CoA + Lauroyl-CoA ⇌ CoA + 3-Oxotetradecanoyl-CoA  (cytosol)
   Genes: gnl_DSMZ_unitig_0_quiver_consensus_1456255_1457514 or gnl_DSMZ_unitig_0_quiver_consensus_2229361_2230407
   KEGG R03858; MetaNetX MNXR95201

11. rxn07681 (rxn07681_c0), EC 2.3.1.9, 2.3.1.16
   Acetyl-CoA + OPC6-CoA ⇌ CoA + 3-Oxo-OPC8-CoA  (cytosol)
   Genes: gnl_DSMZ_unitig_0_quiver_consensus_1456255_1457514 or gnl_DSMZ_unitig_0_quiver_consensus_2229361_2230407
   KEGG R07891; MetaNetX MNXR111474

12. rxn07685 (rxn07685_c0), EC 2.3.1.9, 2.3.1.16
   Acetyl-CoA + OPC4-CoA ⇌ CoA + 3-Oxo-OPC6-CoA  (cytosol)
   Genes: gnl_DSMZ_unitig_0_quiver_consensus_1456255_1457514 or gnl_DSMZ_unitig_0_quiver_consensus_2229361_2230407
   KEGG R07895; MetaNetX MNXR111478

13. rxn07689 (rxn07689_c0), EC 2.3.1.9, 2.3.1.16
   Acetyl-CoA + (+)-7-Isojasmonic acid CoA ⇌ CoA + 3-Oxo-OPC4-CoA  (cytosol)
   Genes: gnl_DSMZ_unitig_0_quiver_consensus_1456255_1457514 or gnl_DSMZ_unitig_0_quiver_consensus_2229361_2230407
   KEGG R07899; MetaNetX MNXR111482

14. rxn07727 (rxn07727_c0), EC 2.3.1.9, 2.3.1.16
   Acetyl-CoA + (4Z,7Z,10Z,13Z,16Z,19Z)-Docosahexaenoyl-CoA ⇌ CoA + (6Z,9Z,12Z,15Z,18Z,21Z)-3-Oxotetracosahexa-6,9,12,15,18,21-enoyl-CoA  (cytosol)
   Genes: gnl_DSMZ_unitig_0_quiver_consensus_1456255_1457514 or gnl_DSMZ_unitig_0_quiver_consensus_2229361_2230407
   KEGG R07937; MetaNetX MNXR111520

15. rxn07743 (rxn07743_c0), EC 2.3.1.9, 2.3.1.16
   Acetyl-CoA + (4Z,7Z,10Z,13Z,16Z)-Docosapentaenoyl-CoA ⇌ CoA + (6Z,9Z,12Z,15Z,18Z)-3-Oxotetracosapenta-6,9,12,15,18-enoyl-CoA  (cytosol)
   Genes: gnl_DSMZ_unitig_0_quiver_consensus_1456255_1457514 or gnl_DSMZ_unitig_0_quiver_consensus_2229361_2230407
   KEGG R07953; MetaNetX MNXR111536

16. 7-methyl-3-oxo-6-octenoyl-CoA:acetyl-CoA C-acyltransferase (rxn07880_c0), EC 2.3.1.9, 2.3.1.16
   CoA + 7-Methyl-3-oxo-6-octenoyl-CoA ⇌ Acetyl-CoA + 5-Methylhex-4-enoyl-CoA  (cytosol)
   Genes: gnl_DSMZ_unitig_0_quiver_consensus_1456255_1457514 or gnl_DSMZ_unitig_0_quiver_consensus_2229361_2230407
   KEGG R08091; MetaNetX MNXR111670

17. 3-methylcrotonyl-CoA:acetyl-CoA C-acyltransferase (rxn07884_c0), EC 2.3.1.9, 2.3.1.16
   CoA + 5-Methyl-3-oxo-4-hexenoyl-CoA ⇌ H+ + Acetyl-CoA + Dimethylacryloyl-CoA  (cytosol)
   Genes: gnl_DSMZ_unitig_0_quiver_consensus_1456255_1457514 or gnl_DSMZ_unitig_0_quiver_consensus_2229361_2230407
   KEGG R08095; MetaNetX MNXR111674

18. acetyl-CoA C-acyltransferase, putative / 3-ketoacyl-CoA thiolase, putative (rxn03288_c0), EC 2.3.1.9, 2.3.1.16
   CoA + 3alpha,7alpha-Dihydroxy-5beta-24-oxocholestanoyl-CoA → Propionyl-CoA + Chenodeoxyglycocholoyl-CoA  (cytosol)
   Genes: gnl_DSMZ_unitig_0_quiver_consensus_1456255_1457514 or gnl_DSMZ_unitig_0_quiver_consensus_2229361_2230407

19. 3-ketoacyl-CoA thiolase (rxn08767_c0), EC 2.3.1.9, 2.3.1.16
   CoA + 3-Oxostearoyl-CoA → H+ + Acetyl-CoA + Palmitoyl-CoA  (cytosol)
   Genes: gnl_DSMZ_unitig_0_quiver_consensus_1456255_1457514 or gnl_DSMZ_unitig_0_quiver_consensus_2229361_2230407

Genes: gnl_DSMZ_unitig_0_quiver_consensus_1456255_1457514, gnl_DSMZ_unitig_0_quiver_consensus_2229361_2230407